Organism: Rattus norvegicus
Category: Metabolic

Reactions:
1. NADH + Dihydroxyacetone phosphate + Hydrogen Ion => NAD + Glycerol 3-phosphate; catalyst: Glycerol-3-phosphate dehydrogenase [NAD(+)], cytoplasmic (Gpd1l)
2. Anteisoheneicosanoyl-CoA + Glycerol 3-phosphate => Coenzyme A + LPA(a-21:0/0:0); catalyst: Glycerol-3-phosphate acyltransferase 2, mitochondrial (Gpat2)
3. Transport: LPA(a-21:0/0:0) [Mitochondrial Outer Membrane] => LPA(a-21:0/0:0) [Endoplasmic Reticulum Membrane]
4. Anteisoheptadecanoyl-CoA + LPA(a-21:0/0:0) => Coenzyme A + PA(a-21:0/a-17:0); catalyst: 1-acylglycerol-3-phosphate O-acyltransferase 1
5. Water + PA(a-21:0/a-17:0) => DG(a-21:0/a-17:0/0:0) + Phosphate; catalyst: Lipin 2
6. DG(a-21:0/a-17:0/0:0) + Isohexadecanoyl-CoA => Coenzyme A + TG(a-21:0/a-17:0/i-16:0); catalyst: Diacylglycerol O-acyltransferase (Dgat1)

Linked pathways:
Glycolysis via Dihydroxyacetone phosphate

Proteins:
Glycerol-3-phosphate dehydrogenase [NAD(+)] (Gpd1l, D3ZAP9); Glycerol-3-phosphate acyltransferase 2, mitochondrial (Gpat2, D3ZI76); 1-acylglycerol-3-phosphate O-acyltransferase 1; Lipin 2; Diacylglycerol O-acyltransferase 1 (Dgat1, Q9ERM3)

Metabolites:
Anteisoheneicosanoyl-CoA; Anteisoheptadecanoyl-CoA; Coenzyme A; DG(a-21:0/a-17:0/0:0); Dihydroxyacetone phosphate; Glycerol 3-phosphate; Hydrogen Ion; Isohexadecanoyl-CoA; LPA(a-21:0/0:0); NAD; NADH; PA(a-21:0/a-17:0); Phosphate; TG(a-21:0/a-17:0/i-16:0); Water

Summary:
A triglyceride (TG, triacylglycerol, TAG, or triacylglyceride) is an ester derived from glycerol and three fatty acids. Triglycerides are the main constituents of body fat in humans and other animals, as well as vegetable fat. They are also present in the blood to enable the bidirectional transference of adipose fat and blood glucose from the liver, and are a major component of human skin oils (Wikipedia). De novo biosynthesis of triglycerides is also known as the phosphatidic acid pathway, and it is mainly associated with the liver and adipose tissue. All membrane-localized enzymes are coloured dark green in the image. First, dihydroxyacetone phosphate (or glycerone phosphate) from glycolysis is used by the cytosolic enzyme glycerol-3-phosphate dehydrogenase [NAD(+)] to synthesize sn-glycerol 3-phosphate. Second, the mitochondrial outer membrane enzyme glycerol-3-phosphate acyltransferase esterifies an acyl-group to the sn-1 position of sn-glycerol 3-phosphate to form 1-acyl-sn-glycerol 3-phosphate (lysophosphatidic acid or LPA). The next three steps are localized to the endoplasmic reticulum membrane. The enzyme 1-acyl-sn-glycerol-3-phosphate acyltransferase converts LPA into phosphatidic acid (1,2-diacyl-sn-glycerol 3-phosphate) by esterifying an acyl-group to the sn-2 position of the glycerol backbone. Next, magnesium-dependent phosphatidate phosphatase catalyzes the conversion of phosphatidic acid into diacylglycerol. Last, the enzyme diacylglycerol O-acyltransferase synthesizes triacylglycerol from diacylglycerol and a fatty acyl-CoA.

Pathway: De Novo Triacylglycerol Biosynthesis TG(a-21:0/a-17:0/i-16:0) (SMP0106836, PW107877)